AGORA2 Streptococcus pneumoniae GA58771: Tetrahydrobiopterin metabolism
Organism: Streptococcus pneumoniae GA58771
3 reactions and 2 genes.

reaction | equation | compartment | EC | gene rule | PMID
6, 7-Dihydropteridine Reductase | 6,7-dihydrobiopterin + H+ + NADH => NAD+ + 5,6,7,8-tetrahydrobiopterin | cytosol | 1.5.1.34 | CN44_RS06055 | -
GTP Cyclohydrolase I | GTP + H2O => 7,8-dihydroneopterin 3-triphosphate(4-) + Formate + H+ | cytosol | 3.5.4.16 | 1105121.3.311_1.peg | -
NADPH:6, 7-Dihydropteridine Oxidoreductase Ec:1.5.1.34 | 6,7-dihydrobiopterin + H+ + NADPH => NADP+ + 5,6,7,8-tetrahydrobiopterin | cytosol | - | CN44_RS06055 | -

Genes: CN44_RS06055, 1105121.3.311_1.peg